UNASSIGNED in an organism or community that the file does not name
Subsystem of model (LewisLabUCSD/iCHO3K), a genome-scale metabolic model of an organism or community that the file does not name. It holds 75 reactions and 11 genes.

1. (S)-Methylmalonate semialdehyde:oxygen oxidoreductase Valine, leucine and isoleucine degradation EC:1.2.3.1 (r0644)
   O2 + H2O + 2-methyl-3-oxopropanoate -> Hydrogen peroxide + proton + Methylmalonate  (cytosol)
   Genes: (100765484) or (100765774)

2. (S)-Methylmalonate semialdehyde:NAD+ oxidoreductase Valine, leucine and isoleucine degradation EC:1.2.1.3 (r0642)
   NAD(1-) + H2O + 2-methyl-3-oxopropanoate <-> 2 proton + NADH(2-) + Methylmalonate  (cytosol)

3. D-Glyceraldehyde:NAD+ oxidoreductase Glycerolipid metabolism EC:1.2.1.3 (r0392)
   NAD(1-) + H2O + D-Glyceraldehyde <-> 2 proton + NADH(2-) + D-glycerate  (cytosol)

4. ATP:(R)-glycerate 3-phosphotransferase Glycine, serine and threonine metabolism EC:2.7.1.31 (r0339)
   ATP(4-) + D-glycerate -> proton + ADP(3-) + 3-Phospho-D-glycerate  (cytosol)
   Genes: 100766079

5. Gentisate aldehyde:NAD+ oxidoreductase Tyrosine metabolism EC:1.2.1.29 (r0558), EC 1.2.3.1
   NAD(1-) + H2O + Gentisate aldehyde <-> 2 proton + NADH(2-) + 2,5-dihydroxybenzoate  (cytosol)

6. S-(hydroxymethyl)glutathione dehydrogenase Methane metabolism EC:1.1.1.284 (r1378)
   NAD(1-) + S-(hydroxymethyl)glutathione(1-) <-> proton + NADH(2-) + S-formylglutathionate(1-)  (cytosol)

7. 3,4-Dihydroxymandelaldehyde:NAD+ oxidoreductase Tyrosine metabolism EC:1.2.1.5 (r0752)
   H2O + NAD(1-) + 3,4-Dihydroxymandelaldehyde <-> 2 proton + NADH(2-) + 3,4-dihydroxymandelate  (mitochondrion)
   Genes: (100772225) or (100757371) or (100765516)

8. 3,4-Dihydroxymandelaldehyde:NADP+ oxidoreductase Tyrosine metabolism EC:1.2.1.5 (r0753)
   H2O + NADP(-3) + 3,4-Dihydroxymandelaldehyde <-> 2 proton + NADPH(-4) + 3,4-dihydroxymandelate  (mitochondrion)

9. 3-Methoxy-4-hydroxyphenylacetaldehyde:NADP+ oxidoreductase Tyrosine metabolism EC:1.2.1.5 (r0755)
   H2O + NADP(-3) + (4-hydroxy-3-methoxyphenyl)acetaldehyde <-> 2 proton + NADPH(-4) + Homovanillate  (mitochondrion)
   Genes: (100772225) or (100757371) or (100765516)

10. 3-Methoxy-4-hydroxyphenylacetaldehyde:NAD+ oxidoreductase Tyrosine metabolism EC:1.2.1.5 (r0754)
   H2O + NAD(1-) + (4-hydroxy-3-methoxyphenyl)acetaldehyde <-> 2 proton + NADH(2-) + Homovanillate  (mitochondrion)

11. 3-Methoxy-4-hydroxyphenylglycolaldehyde:NAD+ oxidoreductase Tyrosine metabolism EC:1.2.1.5 (r0756)
   H2O + NAD(1-) + 3-Methoxy-4-hydroxyphenylglycolaldehyde <-> 2 proton + NADH(2-) + 3-Methoxy-4-hydroxymandelate  (mitochondrion)
   Genes: (100772225) or (100757371) or (100765516)

12. 3-Methoxy-4-hydroxyphenylglycolaldehyde:NADP+ oxidoreductase Tyrosine metabolism EC:1.2.1.5 (r0757)
   H2O + NADP(-3) + 3-Methoxy-4-hydroxyphenylglycolaldehyde <-> 2 proton + NADPH(-4) + 3-Methoxy-4-hydroxymandelate  (mitochondrion)
   Genes: (100772225) or (100757371) or (100765516)

13. Isocitrate:NADP+ oxidoreductase (decarboxylating) Citrate cycle (TCA cycle) EC:1.1.1.42 (r0423)
   NADP(-3) + Isocitrate <-> proton + NADPH(-4) + oxalatosuccinate(3-)  (mitochondrion)

14. Oxalosuccinate:NADP+ oxidoreductase (decarboxylating) Citrate cycle (TCA cycle) EC:1.1.1.42 (r0083)
   proton + oxalatosuccinate(3-) <-> 2-Oxoglutarate + CO2  (mitochondrion)
   Genes: (100758958) or (100754480) or (100771661) or (100751753)

15. 2-oxoglutarate dehydrogenase E1 component Citrate cycle (TCA cycle) EC:1.2.4.2 (r0163)
   proton + 2-Oxoglutarate + Thiamine diphosphate -> CO2 + 3-Carboxy-1-hydroxypropyl-ThPP  (mitochondrion)

16. 2-oxoglutarate dehydrogenase E1 component Citrate cycle (TCA cycle) EC:1.2.4.2 (r0620)
   lipoamide + 3-Carboxy-1-hydroxypropyl-ThPP <-> Thiamine diphosphate + S-Succinyldihydrolipoamide  (mitochondrion)

17. succinyl-CoA:enzyme N6-(dihydrolipoyl)lysine S-succinyltransferase Citrate cycle (TCA cycle) EC:2.3.1.61 (r0556)
   Succinyl-CoA + dihydrolipoamide <-> Coenzyme A + S-Succinyldihydrolipoamide  (mitochondrion)

18. 2-oxoglutarate:[dihydrolipoyllysine-residue succinyltransferase]-lipoyllysine 2-oxidoreductase (decarboxylating, acceptor-succinylating) EC:1.2.4.2 (r0384)
   proton + 2-Oxoglutarate + lipoamide -> CO2 + S-Succinyldihydrolipoamide  (mitochondrion)

19. EC:1.1.1.42 (r0425)
   NAD(1-) + Isocitrate <-> proton + NADH(2-) + oxalatosuccinate(3-)  (mitochondrion)

20. Phenylacetaldehyde:NAD+ oxidoreductase Phenylalanine metabolism / Styrene degradation EC:1.2.1.5 EC:1.2.1.39 (r0546)
   H2O + NAD(1-) + phenylacetaldehyde <-> 2 proton + NADH(2-) + phenylacetate  (mitochondrion)

21. Aldehyde:NADP+ oxidoreductase Phenylalanine metabolism EC:1.2.1.5 (r0548), EC 1.2.1.19
   H2O + NADP(-3) + phenylacetaldehyde <-> 2 proton + NADPH(-4) + phenylacetate  (mitochondrion)

22. R group phosphotase 1 (R_group_phosphotase_1)
   Coenzyme A + ATP(4-) + R total -> AMP(2-) + Diphosphate(3-) + R total Coenzyme A  (cytosol)

23. R group phosphotase 2 (R_group_phosphotase_2)
   Coenzyme A + ATP(4-) + R total 2 position -> AMP(2-) + Diphosphate(3-) + R total 2 coenzyme A  (cytosol)

24. R group phosphotase 3 (R_group_phosphotase_3)
   Coenzyme A + ATP(4-) + R total 3 position -> AMP(2-) + Diphosphate(3-) + R total 3 Coenzyme A  (cytosol)

25. Acetate:CoA ligase (AMP-forming) Pyruvate metabolism EC:6.2.1.1 (r0097)
   proton + ATP(4-) + acetate -> Diphosphate(3-) + Acetyl adenylate  (cytosol)

26. Acetyl adenylate:CoA ligase (AMP-forming) Pyruvate metabolism EC:6.2.1.1 (r0068)
   Coenzyme A + Acetyl adenylate -> proton + Acetyl-CoA + AMP(2-)  (cytosol)

27. Glycerol:NADP+ oxidoreductase Glycerolipid metabolism EC:1.1.1.72 EC:1.1.1.2 (r0246), EC 1.1.1.21, 1.1.1.372
   NADP(-3) + Glycerol -> proton + NADPH(-4) + D-Glyceraldehyde  (mitochondrion)

28. D-Glyceraldehyde:NAD+ oxidoreductase Glycerolipid metabolism EC:1.2.1.3 (r0393)
   H2O + NAD(1-) + D-Glyceraldehyde -> 2 proton + NADH(2-) + D-glycerate  (mitochondrion)

29. ATP:(R)-glycerate 3-phosphotransferase Glycine, serine and threonine metabolism EC:2.7.1.31 (r0340)
   ATP(4-) + D-glycerate -> proton + ADP(3-) + 3-Phospho-D-glycerate  (mitochondrion)
   Genes: 100766079

30. citrate hydro-lyase Citrate cycle (TCA cycle) / Glyoxylate and dicarboxylate metabolism EC:4.2.1.4 (r0317)
   Citrate <-> H2O + Cis-aconitate(3-); (1Z)-prop-1-ene-1,2,3-tricarboxylat  (mitochondrion)

31. isocitrate hydro-lyase Citrate cycle (TCA cycle) / Glyoxylate and dicarboxylate metabolism EC:4.2.1.3 (r0426)
   Isocitrate <-> H2O + Cis-aconitate(3-); (1Z)-prop-1-ene-1,2,3-tricarboxylat  (mitochondrion)

32. Propanoate:CoA ligase (AMP-forming) Propanoate metabolism EC:6.2.1.1 EC:6.2.1.17 (r0319)
   proton + propionate + ATP(4-) -> Diphosphate(3-) + Propinol adenylate  (mitochondrion)

33. Propinol adenylate:CoA ligase (AMP-forming) Propanoate metabolism EC:6.2.1.17 (r0221)
   Coenzyme A + Propinol adenylate <-> 2 proton + Propanoyl-CoA + AMP(2-)  (mitochondrion)

34. Lactose 6-phosphate galactohydrolase Galactose metabolism EC:3.2.1.23 (r0380)
   H2O + Lactose-6P <-> hydrogenphosphate + Lactose  (extracellular space)

35. pyruvate:[dihydrolipoyllysine-residue acetyltransferase]-lipoyllysine 2-oxidoreductase (decarboxylating, acceptor-acetylating) EC:1.2.4.1 (r0383)
   proton + pyruvate + lipoamide -> CO2 + S-Acetyldihydrolipoamide  (mitochondrion)

36. acetyl-CoA:enzyme N6-(dihydrolipoyl)lysine S-acetyltransferase Glycolysis / Gluconeogenesis / Alanine and aspartate metabolism / Pyruvate metabolism EC:2.3.1.12 (r0555), EC 2.3.1.168
   Coenzyme A + S-Acetyldihydrolipoamide -> Acetyl-CoA + dihydrolipoamide  (mitochondrion)

37. 3-methyl-2-oxobutanoate:[dihydrolipoyllysine-residue (2-methylpropanoyl)transferase] lipoyllysine 2-oxidoreductase (decarboxylating, acceptor-2-methylpropanoylating) EC:1.2.4.4 (r0385)
   proton + 3-methyl-2-oxobutanoate + lipoamide -> CO2 + S-(2-Methylpropanoyl)-dihydrolipoamide  (mitochondrion)

38. 4-methyl-2-oxopentanoate:[dihydrolipoyllysine-residue (2-methylpropanoyl)transferase] lipoyllysine 2-oxidoreductase (decarboxylating, acceptor-2-methylpropanoylating) EC:1.2.4.4 (r0386)
   proton + 4-methyl-2-oxopentanoate + lipoamide -> CO2 + S-(3-Methylbutanoyl)-dihydrolipoamide  (mitochondrion)

39. 3-methylbutanoyl-CoA:enzyme N6-(dihydrolipoyl)lysine S-(3-methylbutanoyl)transferase Valine, leucine and isoleucine degradation EC:2.3.1.168 (r0656)
   Coenzyme A + S-(3-Methylbutanoyl)-dihydrolipoamide -> Isovaleryl-CoA + dihydrolipoamide  (mitochondrion)

40. Isomaltose 6-alpha-D-glucanohydrolase Starch and sucrose metabolism EC:3.2.1.10 (r0390)
   H2O + Isomaltose <-> 2 D-glucose  (extracellular space)

41. ATP:Sedoheptulose 7-phosphate 1-phosphotransferase EC:2.7.1.11 (r0408)
   ATP(4-) + Sedoheptulose 7-phosphate -> proton + ADP(3-) + sedoheptulose 1,7-bisphosphate(4-)  (cytosol)

42. Sedoheptulose 1,7-bisphosphate D-glyceraldehyde-3-phosphate-lyase Carbon fixation EC:4.1.2.13 (r0407)
   sedoheptulose 1,7-bisphosphate(4-) <-> Dihydroxyacetone phosphate + D-Erythrose 4-phosphate  (cytosol)

43. UTP:Sedoheptulose 7-phosphate 1-phosphotransferase EC:2.7.1.11 (r0409)
   UTP + Sedoheptulose 7-phosphate -> proton + UDP + sedoheptulose 1,7-bisphosphate(4-)  (cytosol)

44. Isocitrate:NADP+ oxidoreductase (decarboxylating) Citrate cycle (TCA cycle) EC:1.1.1.42 (r0422)
   NADP(-3) + Isocitrate <-> proton + NADPH(-4) + oxalatosuccinate(3-)  (cytosol)

45. Oxalosuccinate:NADP+ oxidoreductase (decarboxylating) Citrate cycle (TCA cycle) EC:1.1.1.42 (r0082)
   proton + oxalatosuccinate(3-) <-> CO2 + 2-Oxoglutarate  (cytosol)

46. Isocitrate:NADP+ oxidoreductase (decarboxylating) Citrate cycle (TCA cycle) EC:1.1.1.42 (r0424)
   NADP(-3) + Isocitrate <-> proton + NADPH(-4) + oxalatosuccinate(3-)  (peroxisome)

47. Oxalosuccinate:NADP+ oxidoreductase (decarboxylating) Citrate cycle (TCA cycle) EC:1.1.1.42 (r0084)
   proton + oxalatosuccinate(3-) <-> CO2 + 2-Oxoglutarate  (peroxisome)
   Genes: 103158535

48. 2-Oxoadipate:lipoamde 2-oxidoreductase(decarboxylating and acceptor-succinylating) Lysine degradation EC:1.2.4.2 (r0451)
   proton + 2-oxoadipate(2-) + lipoamide -> CO2 + S-Glutaryldihydrolipoamide  (mitochondrion)

49. Glutaryl-CoA:dihydrolipoamide S-succinyltransferase Lysine degradation EC:2.3.1.61 (r0557)
   Coenzyme A + S-Glutaryldihydrolipoamide -> Glutaryl-CoA(5-); pentanedioyl-CoA + dihydrolipoamide  (mitochondrion)

50. L-Histidine:4-aminobutanoate ligase (AMP-forming) Urea cycle and metabolism of amino groups EC:6.3.2.11 (r0465)
   ATP(4-) + 4-Aminobutanoate, GABA + L-histidine -> proton + AMP(2-) + Diphosphate(3-) + Homocarnosine  (cytosol)

51. aldehyde oxidase Tyrosine metabolism EC:1.2.3.1 (r0559), EC 1.2.1.29
   O2 + H2O + Gentisate aldehyde -> Hydrogen peroxide + proton + 2,5-dihydroxybenzoate  (cytosol)

52. Galactosylglycerol galactohydrolase Galactose metabolism EC:3.2.1.22 EC:3.2.1.23 (r0627)
   H2O + Galactosylglycerol <-> D-Galactose + Glycerol  (extracellular space)

53. (S)-3-Methyl-2-oxopentanoate:[dihydrolipoyllysine-residue (2-methylpropanoyl)transferase] lipoyllysine 2-oxidoreductase (decarboxylating, acceptor-2-methylpropanoylating) EC:1.2.4.4 (r0670)
   proton + 3-methyl-2-oxopentanoate + lipoamide -> CO2 + S-(2-Methylbutanoyl)-dihydrolipoamide  (mitochondrion)

54. (S)-2-methylbutanoyl-CoA:enzyme N6-(dihydrolipoyl)lysine S-(2-methylbutanoyl)transferase Valine, leucine and isoleucine degradation EC:2.3.1.168 (r0604)
   Coenzyme A + S-(2-Methylbutanoyl)-dihydrolipoamide -> 2-methylbutanoyl-CoA(4-) + dihydrolipoamide  (mitochondrion)

55. (S)-3-Hydroxyhexadecanoyl-CoA hydro-lyase Fatty acid elongation in mitochondria / Fatty acid metabolism EC:4.2.1.17 (r0716)
   H2O + (E)-hexadec-2-enoyl-CoA(4-) -> 3-hydroxyhexadecanoylcoa  (mitochondrion)

56. Spontaneous reaction (r0795)
   H2O + hydroxidodioxidosulfidosulfate(1-) -> 2 proton + sulfate + hydrosulfide  (cytosol)

57. Citrate oxaloacetate-lyase ((pro-3S)-CH2COO- -->acetate) Citrate cycle (TCA cycle) EC:4.1.3.6 (r1109)
   Citrate <-> acetate + Oxaloacetate  (mitochondrion)

58. Postulated transport reaction (r1290)
   Flavin adenine dinucleotide reduced [mitochondrion] + Flavin adenine dinucleotide oxidized [cytosol] <-> Flavin adenine dinucleotide oxidized [mitochondrion] + Flavin adenine dinucleotide reduced [cytosol]

59. S-(hydroxymethyl)glutathione synthase Methane metabolism EC:4.4.1.22 (r1377)
   Reduced glutathione + formaldehyde <-> S-(hydroxymethyl)glutathione(1-)  (cytosol)

60. amylo-1,6-glucosidase, 4-alpha-glucanotransferase EC:2.4.1.25 (r1391)
   phosphorylase-limit dextrin (glycogenin-1,6{4[1,4-Glc], 4[1,4-Glc]}) -> Glycogenin-G7G1  (cytosol)

61. amylo-1,6-glucosidase, 4-alpha-glucanotransferase EC:3.2.1.33 (r1392)
   H2O + Glycogenin-G7G1 -> D-glucose + glycogen, structure 3 (glycogenin-7[1,4-Glc])  (cytosol)

62. EC:2.3.1.26 (r1164)
   cholesterol + Palmitoyl-CoA (n-C16:0CoA) -> Coenzyme A + Cholesterol-ester-palm  (endoplasmic reticulum)

63. EC:3.1.1.13 (r1172)
   H2O + Cholesterol-ester-palm -> proton + cholesterol + Hexadecanoate (n-C16:0)  (endoplasmic reticulum)

64. EC:2.3.1.26 (r1165)
   cholesterol + (E)-hexadec-2-enoyl-CoA(4-) -> Coenzyme A + Cholesterol-ester-palmn  (endoplasmic reticulum)

65. EC:3.1.1.13 (r1174)
   H2O + Cholesterol-ester-palmn -> proton + cholesterol + Hexadecenoate (n-C16:1)  (endoplasmic reticulum)

66. EC:2.3.1.26 (r1167)
   cholesterol + 9-octadecenoyl-CoA; cis-9-Octadecenoyl-CoA -> Coenzyme A + Cholesterol-ester-ol  (endoplasmic reticulum)

67. EC:3.1.1.13 (r1177)
   H2O + Cholesterol-ester-ol -> proton + cholesterol + octadecenoate (n-C18:1); cis-9-Octadecenoate  (endoplasmic reticulum)

68. EC:2.3.1.26 (r1168)
   cholesterol + linoleic coenzyme A; 9-cis,12-cis-Linoleic CoA -> Coenzyme A + Cholesterol-ester-lin  (endoplasmic reticulum)

69. EC:3.1.1.13 (r1179)
   H2O + Cholesterol-ester-lin -> proton + cholesterol + linoleate  (endoplasmic reticulum)

70. EC:2.3.1.26 (r1169)
   cholesterol + Gamma-linolenoyl-CoA(4-); (6Z,9Z,12Z)-Octadecatrienoyl CoA -> Coenzyme A + Cholesterol-ester-ala  (endoplasmic reticulum)

71. EC:3.1.1.13 (r1181)
   H2O + Cholesterol-ester-ala -> proton + cholesterol + alpha-linolenate  (endoplasmic reticulum)

72. EC:2.3.1.26 (r1170)
   cholesterol + Gamma-linolenoyl-CoA(4-); (6Z,9Z,12Z)-Octadecatrienoyl CoA -> Coenzyme A + Cholesterol-ester-gla  (endoplasmic reticulum)

73. EC:3.1.1.13 (r1182)
   H2O + Cholesterol-ester-gla -> proton + cholesterol + gamma-linolenate  (endoplasmic reticulum)

74. EC:2.3.1.26 (r1171)
   cholesterol + Arachidonoyl-CoA(4-); all-cis-5,8,11,14-eicosatetraenoyl-CoA -> Coenzyme A + Cholesterol-ester-arach  (endoplasmic reticulum)

75. EC:3.1.1.13 (r1183)
   H2O + Cholesterol-ester-arach -> proton + arachidonate + cholesterol  (endoplasmic reticulum)